Path2Models BMID000000140314: Citrate cycle (TCA cycle)
Organism: Thermosphaera aggregans (strain DSM 11486 / M11TL)
21 reactions and 30 genes.
The model assigns no subsystems; reactions are grouped by the KEGG pathway of their KEGG reaction, so a group may be only a fragment of its pathway. Arrows are two-way because the pipeline did not curate directions.

1. oxalosuccinate carboxy-lyase (2-oxoglutarate-forming), EC 1.1.1.41, 1.1.1.42, 4.1.1.-
   H(+) + oxalatosuccinate(3-) <-> CO(2) + 2-oxoglutarate  (intracellular)
   KEGG R00268

2. 2-oxoglutarate:ferredoxin oxidoreductase (decarboxylating), EC 1.2.7.3
   2 H(+) + CO(2) + 2 reduced ferredoxin + succinyl-CoA(5-) <-> CoA + 2 oxidized ferredoxin + 2-oxoglutarate  (intracellular)
   Genes: TAGG_RS01965 [Tagg_0390] or TAGG_RS01970 [Tagg_0391] or TAGG_RS01975 [Tagg_0392] or TAGG_RS01980 [Tagg_0393] or TAGG_RS06380 [Tagg_1264] or TAGG_RS06385 [Tagg_1265] or lpdA [Tagg_0410]
   KEGG R01197

3. R00621, EC 1.2.4.2
   2 H(+) + 2-oxoglutarate + Thiamine diphosphate <-> CO(2) + 3-Carboxy-1-hydroxypropyl-ThPP  (intracellular)
   Genes: TAGG_RS01965 [Tagg_0390] or TAGG_RS01970 [Tagg_0391] or TAGG_RS01975 [Tagg_0392] or TAGG_RS01980 [Tagg_0393] or lpdA [Tagg_0410] or TAGG_RS06380 [Tagg_1264] or TAGG_RS06385 [Tagg_1265]
   KEGG R00621

4. R03316, EC 1.2.4.2
   [Dihydrolipoyllysine-residue succinyltransferase] S-succinyldihydrolipoyllysine + Thiamine diphosphate <-> 3-Carboxy-1-hydroxypropyl-ThPP + Enzyme N6-(lipoyl)lysine  (intracellular)
   Genes: TAGG_RS01965 [Tagg_0390] or TAGG_RS01970 [Tagg_0391] or TAGG_RS01975 [Tagg_0392] or TAGG_RS01980 [Tagg_0393] or lpdA [Tagg_0410] or TAGG_RS06380 [Tagg_1264] or TAGG_RS06385 [Tagg_1265]
   KEGG R03316

5. enzyme N6-(dihydrolipoyl)lysine:NAD+ oxidoreductase, EC 1.8.1.4
   H(+) + NADH(2-) + Enzyme N6-(lipoyl)lysine <-> dihydrolipoylprotein + NAD(+)  (intracellular)
   Genes: lpdA [Tagg_0410] or TAGG_RS01965 [Tagg_0390] or TAGG_RS01970 [Tagg_0391] or TAGG_RS01975 [Tagg_0392] or TAGG_RS01980 [Tagg_0393] or TAGG_RS06380 [Tagg_1264] or TAGG_RS06385 [Tagg_1265] or TAGG_RS01945 [Tagg_0386] or porA [Tagg_0387] or TAGG_RS01955 [Tagg_0388] or TAGG_RS01960 [Tagg_0389] or TAGG_RS04095 [Tagg_0826] or TAGG_RS04100 [Tagg_0827] or TAGG_RS04105 [Tagg_0828] or TAGG_RS04110 [Tagg_0829]
   KEGG R07618

6. succinyl-CoA:enzyme N6-(dihydrolipoyl)lysine S-succinyltransferase, EC 2.3.1.61
   dihydrolipoylprotein + succinyl-CoA(5-) <-> CoA + [Dihydrolipoyllysine-residue succinyltransferase] S-succinyldihydrolipoyllysine  (intracellular)
   Genes: TAGG_RS01965 [Tagg_0390] or TAGG_RS01970 [Tagg_0391] or TAGG_RS01975 [Tagg_0392] or TAGG_RS01980 [Tagg_0393] or lpdA [Tagg_0410] or TAGG_RS06380 [Tagg_1264] or TAGG_RS06385 [Tagg_1265]
   KEGG R02570

7. acetyl-CoA:enzyme N6-(dihydrolipoyl)lysine S-acetyltransferase, EC 2.3.1.12
   dihydrolipoylprotein + acetyl-CoA(4-) <-> CoA + [Dihydrolipoyllysine-residue acetyltransferase] S-acetyldihydrolipoyllysine  (intracellular)
   Genes: lpdA [Tagg_0410] or TAGG_RS01945 [Tagg_0386] or porA [Tagg_0387] or TAGG_RS01955 [Tagg_0388] or TAGG_RS01960 [Tagg_0389] or TAGG_RS04095 [Tagg_0826] or TAGG_RS04100 [Tagg_0827] or TAGG_RS04105 [Tagg_0828] or TAGG_RS04110 [Tagg_0829]
   KEGG R02569

8. R03270, EC 1.2.4.1
   H(+) + [Dihydrolipoyllysine-residue acetyltransferase] S-acetyldihydrolipoyllysine + Thiamine diphosphate <-> 2-Hydroxyethyl-ThPP + Enzyme N6-(lipoyl)lysine  (intracellular)
   Genes: lpdA [Tagg_0410] or TAGG_RS01945 [Tagg_0386] or porA [Tagg_0387] or TAGG_RS01955 [Tagg_0388] or TAGG_RS01960 [Tagg_0389] or TAGG_RS04095 [Tagg_0826] or TAGG_RS04100 [Tagg_0827] or TAGG_RS04105 [Tagg_0828] or TAGG_RS04110 [Tagg_0829]
   KEGG R03270

9. pyruvate:thiamin diphosphate acetaldehydetransferase (decarboxylating), EC 1.2.4.1, 2.2.1.6, 4.1.1.1
   H(+) + H(+) + pyruvate + Thiamine diphosphate <-> CO(2) + 2-Hydroxyethyl-ThPP  (intracellular)
   Genes: lpdA [Tagg_0410] or TAGG_RS01945 [Tagg_0386] or porA [Tagg_0387] or TAGG_RS01955 [Tagg_0388] or TAGG_RS01960 [Tagg_0389] or TAGG_RS04095 [Tagg_0826] or TAGG_RS04100 [Tagg_0827] or TAGG_RS04105 [Tagg_0828] or TAGG_RS04110 [Tagg_0829]
   KEGG R00014

10. GTP:oxaloacetate carboxy-lyase (adding GTP;phosphoenolpyruvate-forming), EC 4.1.1.32
   H(+) + oxaloacetate + GTP <-> CO(2) + GDP(2-) + phosphoenolpyruvate  (intracellular)
   Genes: TAGG_RS00015 [Tagg_0003] or MetaCyc_GHBI_3_MONOMER
   KEGG R00431

11. ITP:oxaloacetate carboxy-lyase (adding ITP; phosphoenolpyruvate-forming), EC 4.1.1.32, 4.1.1.49
   H(+) + CO(2) + phosphoenolpyruvate + IDP <-> ITP(3-) + oxaloacetate  (intracellular)
   Genes: TAGG_RS00015 [Tagg_0003]
   KEGG R00726

12. Succinate:CoA ligase (IDP-forming), EC 6.2.1.4
   H(+) + phosphate + IDP + succinyl-CoA(5-) <-> CoA + succinate(2-) + ITP(3-)  (intracellular)
   Genes: sucC [Tagg_1018] or sucD [Tagg_1019]
   KEGG R00727

13. Succinate:CoA ligase (ADP-forming), EC 6.2.1.4, 6.2.1.5
   ADP + phosphate + succinyl-CoA(5-) <-> CoA + succinate(2-) + ATP  (intracellular)
   Genes: sucC [Tagg_1018] or sucD [Tagg_1019]
   KEGG R00405

14. Succinate:CoA ligase (GDP-forming), EC 6.2.1.4
   H(+) + CoA + succinate(2-) + GTP <-> GDP(2-) + phosphate + succinyl-CoA(5-)  (intracellular)
   Genes: sucC [Tagg_1018] or sucD [Tagg_1019]
   KEGG R00432

15. Pyruvate:carbon-dioxide ligase (ADP-forming), EC 6.4.1.1
   pyruvate + ATP + bicarbonate <-> H(+) + oxaloacetate + ADP + phosphate  (intracellular)
   Genes: TAGG_RS04125 [Tagg_0833] or MetaCyc_GHBI_845_MONOMER
   KEGG R00344

16. ATP:oxaloacetate carboxy-lyase (transphosphorylating;phosphoenolpyruvate-forming), EC 4.1.1.49
   CO(2) + ADP + phosphoenolpyruvate <-> ATP + oxaloacetate  (intracellular)
   Genes: TAGG_RS00015 [Tagg_0003]
   KEGG R00341

17. acetyl-CoA:oxaloacetate C-acetyltransferase (thioester-hydrolysing), EC 2.3.3.1, 2.3.3.3, 4.1.3.7
   H2O + acetyl-CoA(4-) + oxaloacetate <-> H(+) + CoA + citrate  (intracellular)
   KEGG R00351

18. citrate hydro-lyase (cis-aconitate-forming), EC 4.2.1.3, 4.2.1.4
   H2O + cis-aconitate(3-) <-> citrate  (intracellular)
   Genes: MetaCyc_GHBI_1189_MONOMER
   KEGG R01325

19. (S)-malate:NAD+ oxidoreductase, EC 1.1.1.299, 1.1.1.37, 1.1.1.38
   H(+) + NADH(2-) + oxaloacetate <-> NAD(+) + (S)-malate  (intracellular)
   KEGG R00342

20. (S)-malate hydro-lyase (fumarate-forming), EC 4.2.1.2
   H2O + fumarate(2-) <-> (S)-malate  (intracellular)
   KEGG R01082

21. pyruvate:ferredoxin 2-oxidoreductase (CoA-acetylating), EC 1.2.7.-, 1.2.7.1
   H(+) + CO(2) + reduced ferredoxin + acetyl-CoA(4-) <-> CoA + oxidized ferredoxin + pyruvate  (intracellular)
   Genes: TAGG_RS01945 [Tagg_0386] or porA [Tagg_0387] or TAGG_RS01955 [Tagg_0388] or TAGG_RS01960 [Tagg_0389] or TAGG_RS04095 [Tagg_0826] or TAGG_RS04100 [Tagg_0827] or TAGG_RS04105 [Tagg_0828] or TAGG_RS04110 [Tagg_0829] or lpdA [Tagg_0410] or MetaCyc_GHBI_234_MONOMER or MetaCyc_GHBI_398_MONOMER or MetaCyc_GHBI_402_MONOMER or MetaCyc_GHBI_840_MONOMER or MetaCyc_GHBI_1307_MONOMER or MetaCyc_GHBI_396_MONOMER or MetaCyc_GHBI_397_MONOMER or MetaCyc_GHBI_841_MONOMER
   KEGG R01196